Phenylobacterium-zucineum (paromita98/RECONSTRUCTION-OF-GENOME-SCALE-METABOLIC-MODEL): PHLOROGLUCINOL-DEG-PWY
Organism: Phenylobacterium zucineum
8 reactions and 2 genes.

1. dihydrophloroglucinol:NADP+ oxidoreductase (rxn03619_c0), EC 1.3.1.57
   NADP + Dihydrophloroglucinol <-> H+ + NADPH + Phloroglucinol  (cytosol)

2. rxn07622 (rxn07622_c0), EC 3.7.1.-
   H2O + Dihydrophloroglucinol -> H+ + 3-Hydroxy-5-oxohexanoate  (cytosol)

3. 3-hydroxy-5-oxohexanoyl-CoA:acetate CoA-transferase (rxn07623_c0), EC 2.8.3.1, 2.8.3.8
   H+ + Acetyl-CoA + 3-Hydroxy-5-oxohexanoate <-> Acetate + 3-Hydroxy-5-oxohexanoyl-CoA  (cytosol)
   Genes: NC_011144_1_312706_313386 and NC_011144_1_313412_314047

4. Butanoyl-CoA:acetate CoA-transferase (rxn00875_c0), EC 2.8.3.1, 2.8.3.8
   Acetate + Butyryl-CoA <-> Acetyl-CoA + Butyrate  (cytosol)
   Genes: NC_011144_1_312706_313386 and NC_011144_1_313412_314047

5. Acetoacetyl-CoA:acetate CoA-transferase (rxn00990_c0), EC 2.8.3.1, 2.8.3.8
   Acetate + Acetoacetyl-CoA <-> Acetyl-CoA + Acetoacetate  (cytosol)
   Genes: NC_011144_1_312706_313386 and NC_011144_1_313412_314047

6. rxn07624 (rxn07624_c0), EC 2.3.1.-
   CoA + 3-Hydroxy-5-oxohexanoyl-CoA <-> H+ + Acetyl-CoA + (S)-3-Hydroxybutyryl-CoA  (cytosol)

7. Acetyl-CoA:hexanoate-CoA transferase (rxn08733_c0), EC 2.8.3.1, 2.8.3.8
   Acetyl-CoA + Hexanoate <-> Acetate + Hexanoyl-CoA  (cytosol)
   Genes: NC_011144_1_312706_313386 and NC_011144_1_313412_314047

8. Acyl-CoA:acetate CoA-transferase (rxn05833_c0), EC 2.8.3.1, 2.8.3.8
   Acetate + Acyl-CoA -> H+ + Acetyl-CoA + Alkanate  (cytosol)
   Genes: NC_011144_1_312706_313386 and NC_011144_1_313412_314047